360106.6 (emmamglass/PATHGENN): Thiamine metabolism
Organism: Campylobacter fetus subsp. fetus 82-40
8 reactions and 10 genes.
The model file names no subsystems; reactions are grouped by the subsystem or pathway that their identifiers have in BiGG, VMH, KEGG or MetaCyc, so a group may be only a fragment of its pathway.
Gene identifiers with a prefix, such as cff:CFF8240_0264, appear to be sequence matches in KEGG and can belong to other species.

reaction | equation | compartment | EC | gene rule | PMID
rxn27845_c: 1-Deoxy-D-Xylulose-5-Phosphate Synthase | Pyruvate + H+ + Glyceraldehyde3-phosphate → 1-deoxy-D-xylulose5-phosphate + CO2 | cytosol | 2.2.1.7 | cff:CFF8240_0264 | -
rxn28046_c: Hydroxymethylpyrimidine Kinase (Phosphorylating) | Toxopyrimidine + ATP ⇌ ADP + H+ + 4-Amino-5-phosphomethyl-2-methylpyrimidine | cytosol | 2.7.1.49 | cff:CFF8240_0969 | -
rxn28109_c: Hydroxymethylpyrimidine Phosphokinase | 4-Amino-5-phosphomethyl-2-methylpyrimidine + ATP ⇌ ADP + 4-Amino-2-methyl-5-diphosphomethylpyrimidine | cytosol | 2.7.4.7 | cff:CFF8240_0969 | -
rxn29006_c: Tmp-Ppase | 4-Methyl-5--2-phosphoethyl-thiazole + 4-Amino-2-methyl-5-diphosphomethylpyrimidine + H+ ⇌ PPi + Thiamine phosphate | cytosol | 2.5.1.3 | pbk:Back11_63430 or cff:CFF8240_1234 or cff:CFF8240_0773 | -
rxn38718_c: ATP:thiamin-phosphate phosphotransferase | Thiamine phosphate + ATP → TPP + ADP | cytosol | 2.7.4.16 | cff:CFF8240_0088 or fin:KQS_13370 | -
rxn31790_c: Thiamin Diphosphate Phosphohydrolase | H2O + TPP ⇌ Phosphate + H+ + Thiamine phosphate | cytosol | 3.6.1.15 | psuu:Psuf_007680 | -
rxn33098_c: Rxnqt-4191.D | H2O + Thiamine phosphate → Thiamin + Phosphate + H+ | cytosol | 3.1.3.-, 3.1.3.100, 3.1.3.2 | llm:llmg_1854 or psuu:Psuf_007680 | -
rxn02485_c: rxn02485 | Toxopyrimidine → AIR | cytosol | - | cff:CFF8240_0410 | -